AGORA2 Salmonella enterica subsp enterica serovar Newport str SL317: Terpenoid backbone biosynthesis
Organism: Salmonella enterica subsp enterica serovar Newport str SL317
19 reactions and 18 genes.

reaction | equation | compartment | EC | gene rule | PMID
1-deoxy-D-xylulose 5-phosphate synthase | Glyceraldehyde 3-phosphate + H+ + Pyruvate -> CO2 + 1-deoxy-D-xylulose 5-phosphate | cytosol | 4.1.3.37 | 454168.5.2658.peg | -
1-deoxy-D-xylulose reductoisomerase, reversible | 1-deoxy-D-xylulose 5-phosphate + H+ + NADPH <-> 2-C-methyl-D-erythritol 4-phosphate + NADP+ | cytosol | 1.1.1.267 | SNSL317_RS15085 or WP_000811905.1 | -
2-C-methyl-D-erythritol 4-phosphate cytidylyltransferase | 2-C-methyl-D-erythritol 4-phosphate + CTP + H+ -> 4-(cytidine 5-diphospho)-2-C-methyl-D-erythritol + Diphosphate | cytosol | 2.7.7.60 | WP_000741650.1 or SNSL317_RS13970 | -
4-(cytidine 5-diphospho)-2-C-methyl-D-erythritol kinase | 4-(cytidine 5-diphospho)-2-C-methyl-D-erythritol + ATP -> 2-phospho-4-(cytidine 5-diphospho)-2-C-methyl-D-erythritol + ADP + H+ | cytosol | 2.7.1.148 | SNSL317_RS09250 | -
2-C-methyl-D-erythritol 2,4-cyclodiphosphate synthase | 2-phospho-4-(cytidine 5-diphospho)-2-C-methyl-D-erythritol -> 2-C-methyl-D-erythritol 2,4-cyclodiphosphate + CMP | cytosol | 4.6.1.12 | SNSL317_RS13975 or WP_001219244.1 | -
2C-methyl-D-erythritol 2,4 cyclodiphosphate dehydratase | 2-C-methyl-D-erythritol 2,4-cyclodiphosphate + NADH -> 1-hydroxy-2-methyl-2-(E)-butenyl 4-diphosphate + H2O + NAD+ | cytosol | 1.17.7.1 | SNSL317_RS24825 | -
1-hydroxy-2-methyl-2-(E)-butenyl 4-diphosphate reductase (dmpp) | 1-hydroxy-2-methyl-2-(E)-butenyl 4-diphosphate + H+ + NADH -> Dimethylallyl diphosphate + H2O + NAD+ | cytosol | 1.17.1.2 | SNSL317_RS15920 or WP_001166421.1 | -
Dimethylallyl-diphosphate:aspulvinone-E dimethylallyltransferase | Aspulvinone E + 2 Dimethylallyl diphosphate <-> Aspulvinone H + 2 Diphosphate | cytosol | - | SNSL317_RS25585 | -
4-hydroxy-3-methylbut-2-enyl diphosphate reductase (NADP), reversible | 1-hydroxy-2-methyl-2-(E)-butenyl 4-diphosphate + H+ + NADPH <-> Dimethylallyl diphosphate + H2O + NADP+ | cytosol | 1.17.1.2 | SNSL317_RS15920 or WP_001166421.1 | -
dimethylallyl-diphosphate:leachianone-G 2-dimethylallyltransferase | Dimethylallyl diphosphate + Leachianone G <-> Diphosphate + Sophoraflavanone G | cytosol | - | SNSL317_RS17200 | -
dimethylallyl-diphosphate:naringenin 8-dimethylallyltransferase | Dimethylallyl diphosphate + Naringenin <-> Flavaprenin + Diphosphate | cytosol | - | SNSL317_RS27475 or WP_000139637.1 | -
1-hydroxy-2-methyl-2-(E)-butenyl 4-diphosphate reductase (ipdp) | 1-hydroxy-2-methyl-2-(E)-butenyl 4-diphosphate + H+ + NADH -> H2O + Isopentenyl diphosphate + NAD+ | cytosol | 1.17.1.2 | SNSL317_RS15920 or WP_001166421.1 | -
geranylgeranyltranstransferase | 2-trans,6-trans,10-trans-geranylgeranyl diphosphate(3-) + Isopentenyl diphosphate -> all-trans-Pentaprenyl diphosphate + Diphosphate | cytosol | 2.5.1.81 | SNSL317_RS12175 or WP_001047354.1 | -
trans-pentaprenyltranstransferase | Isopentenyl diphosphate + all-trans-Pentaprenyl diphosphate -> all-trans-Hexaprenyl diphosphate + Diphosphate | cytosol | 2.5.1.90 | SNSL317_RS12175 or WP_001047354.1 | -
trans-hexaprenyltranstransferase | all-trans-Hexaprenyl diphosphate + Isopentenyl diphosphate -> all-trans-Heptaprenyl diphosphate + Diphosphate | cytosol | 2.5.1.30 | WP_001047354.1 or SNSL317_RS12175 | -
all-trans-Heptaprenyltransferase | all-trans-Heptaprenyl diphosphate + Isopentenyl diphosphate -> all-trans-Octaprenyl diphosphate + Diphosphate | cytosol | 2.5.1.90 | WP_001047354.1 or SNSL317_RS12175 | -
isopentenyl-diphosphateNAD(P)+ oxidoreductase | 1-hydroxy-2-methyl-2-(E)-butenyl 4-diphosphate + H+ + NADPH -> H2O + Isopentenyl diphosphate + NADP+ | cytosol | 1.17.1.2 | WP_001166421.1 or SNSL317_RS15920 | -
S-prenyl-L-cysteine:oxygen oxidoreductase | H2O + O2 + Prenyl-L-cysteine -> L-cysteine + Hydrogen peroxide + Prenal | cytosol | - | WP_000051472.1 | -
solanesyl-diphosphate:4-hydroxybenzoate nonaprenyltransferase | 4-hydroxybenzoate + all-trans-Nonaprenyl diphosphate; solanesyl diphosphate <-> Nonaprenyl-4-hydroxybenzoate + Diphosphate | cytosol | - | SNSL317_RS25585 | -